Lactobacillus plantarum strain RI-162 (Tjmoutinho/Lactobacillus): Primary bile acid biosynthesis
Organism: Lactiplantibacillus plantarum
6 reactions and 5 genes.
The model file names no subsystems; reactions are grouped by the subsystem or pathway that their identifiers have in BiGG, VMH, KEGG or MetaCyc, so a group may be only a fragment of its pathway.

- H2O + Taurochenodeoxycholate ⇌ Taurine + Chenodiol in the cytosol. chenodeoxycholoyltaurine amidohydrolase (EC 3.5.1.24, 3.5.1.74), encoded by 1590_._356_._peg_._805.
- H2O + Taurocholate ⇌ Taurine + Cholate in the cytosol. Taurocholate amidohydrolase (EC 3.5.1.24), encoded by 1590_._356_._peg_._805.
- H2O + Glycocholate ⇌ Glycine + Cholate in the cytosol. Glycocholate amidohydrolase (EC 3.5.1.24), encoded by 1590_._356_._peg_._805.
- H2O + Glycochenodeoxycholate ⇌ Glycine + Chenodiol in the cytosol. Glycochenodeoxycholate amidohydrolase (EC 3.5.1.24), encoded by 1590_._356_._peg_._805.
- Propionyl-CoA + Choloyl-CoA ⇌ CoA + 3alpha,7alpha,12alpha-Trihydroxy-5beta-24-oxocholestanoyl-CoA in the cytosol. 3alpha,7alpha,12alpha-trihydroxy-5beta-cholanoyl-CoA:propanoyl-CoA C-acyltransferase (EC 2.3.1.176), encoded by 1590_._356_._peg_._1003 or 1590_._356_._peg_._1212 or 1590_._356_._peg_._1893 or 1590_._356_._peg_._313.
- Propionyl-CoA + Chenodeoxycholoyl-CoA ⇌ CoA + 3alpha,7alpha-Dihydroxy-5beta-24-oxocholestanoyl-CoA in the cytosol. Propanoyl-CoA:acetyl-CoA C-acyltransferase (EC 2.3.1.176), encoded by 1590_._356_._peg_._1003 or 1590_._356_._peg_._1212 or 1590_._356_._peg_._1893 or 1590_._356_._peg_._313.

Genes: 1590_._356_._peg_._805, 1590_._356_._peg_._1003, 1590_._356_._peg_._1212, 1590_._356_._peg_._1893, 1590_._356_._peg_._313